Valine, leucine and isoleucine biosynthesis in [Bacillus thuringiensis] serovar konkukian str. 97-27
Subsystem of KBase model GCF_000008505.1, a genome-scale metabolic model of [Bacillus thuringiensis] serovar konkukian str. 97-27. It holds 9 reactions and 8 genes.
The model file names no subsystems; reactions are grouped by the subsystem or pathway that their identifiers have in BiGG, VMH, KEGG or MetaCyc, so a group may be only a fragment of its pathway.

1. acetyl-CoA:3-methyl-2-oxobutanoate C-acetyltransferase (thioester-hydrolysing, carboxymethyl-forming), EC 2.3.3.13, 4.1.3.12
   H2O + Acetyl-CoA + 3-Methyl-2-oxobutanoate -> CoA + H+ + 2-Isopropylmalate  (cytosol)
   Genes: BT9727_1284
   KEGG R01213

2. 2-Isopropylmalate hydro-lyase, EC 4.2.1.33
   2-Isopropylmalate <-> H2O + 2-Isopropylmaleate  (cytosol)
   Genes: BT9727_1287 or BT9727_1286 or (BT9727_1286 and BT9727_1287)
   KEGG R03968

3. 3-Isopropylmalate hydro-lyase, EC 4.2.1.33
   3-Isopropylmalate <-> H2O + 2-Isopropylmaleate  (cytosol)
   Genes: BT9727_1287 or BT9727_1286 or (BT9727_1286 and BT9727_1287)
   KEGG R04001

4. (S)-2-Aceto-2-hydroxybutanoate:NADP+ oxidoreductase (isomerizing), EC 1.1.1.86, 5.4.99.3
   2-Aceto-2-hydroxybutanoate <-> (R)-3-Hydroxy-3-methyl-2-oxopentanoate  (cytosol)
   Genes: BT9727_1693 and BT9727_1283
   KEGG R05069

5. (R)-2,3-Dihydroxy-3-methylpentanoate:NADP+ oxidoreductase (isomerizing), EC 1.1.1.86
   NADP + 2,3-Dihydroxy-3-methylvalerate <-> NADPH + H+ + (R)-3-Hydroxy-3-methyl-2-oxopentanoate  (cytosol)
   Genes: BT9727_1693 and BT9727_1283
   KEGG R05068

6. 3-Isopropylmalate:NAD+ oxidoreductase, EC 1.1.1.85
   NAD + 3-Isopropylmalate <-> NADH + H+ + 2-isopropyl-3-oxosuccinate  (cytosol)
   Genes: BT9727_1285
   KEGG R04426

7. L-Isoleucine:NAD+ oxidoreductase(deaminating), EC 1.4.1.9
   H2O + NAD + L-Isoleucine <-> NADH + NH3 + H+ + 3MOP  (cytosol)
   Genes: BT9727_3908
   KEGG R02196

8. (R)-2,3-Dihydroxy-3-methylpentanoate hydro-lyase, EC 4.2.1.9
   2,3-Dihydroxy-3-methylvalerate -> H2O + 3MOP  (cytosol)
   Genes: BT9727_1694
   KEGG R05070

9. (R)-2,3-Dihydroxy-3-methylbutanoate:NADP+ oxidoreductase (isomerizing), EC 1.1.1.86
   NADP + 2,3-Dihydroxy-isovalerate <-> NADPH + H+ + 2-Oxo-3-hydroxyisovalerate  (cytosol)
   Genes: BT9727_1693 and BT9727_1283
   KEGG R04440